# Triacylglycerol Degradation TG(18:3(9Z,12Z,15Z)/18:2(9Z,12Z)/16:0) (SMP0013378, PW014242)

Organism: Arabidopsis thaliana
Category: Metabolic

## Summary
In higher plants, the primary seed storage reserve is triacylglycerol rather than carbohydrates. Thus, triacylglycerol degradation is an important pathway from which plants obtain energy for growth. First, triacylglycerol lipase, an enzyme localized to the oil body (storage vacuole) membrane, catalyzes the conversion of a triglyceride into a 1,2-diglyceride. Second, the predicted enzyme diglyceride lipase (coloured orange in the image) is theorized to catalyze the conversion of a 1,2-diglyceride iinto a 2-acylglycerol. Third, a 2-acylglycerol is spontaneously converted into a 1-monoglyceride. Fourth, acylhydrolase catalyzes the conversion of a 1-monoglyceride into glycerol. Fifth, glycerol kinase catalyzes the conversion of glycerol into glycerol 3-phosphate. Sixth, glycerol-3-phosphate dehydrogenase (coloured dark green in the image), localized to the mitochondrial inner membrane, catalyzes the conversion of glycerol 3-phosphate into glycerone phosphate.

## Proteins
glycerol kinase (NHO1, Q9M8L4); acylhydrolase (DSEL, O49523); glycerol 3-phosphate transporter (?, Z0Z000); glycerol-3-phosphate dehydrogenase (SDP6, Q9SS48); diglyceride lipase (?, Z0Z000); triacylglycerol lipase (SDP1, Q9LZA6)

## Metabolites
Adenosine diphosphate; Adenosine triphosphate; Alpha-Linolenic acid; DG(18:3(9Z,12Z,15Z)/18:2(9Z,12Z)/0:0); Glycerol; Glycerol 3-phosphate; Glycerone phosphate; Hydrogen Ion; Linoleic acid; MG(0:0/18:2(9Z,12Z)/0:0); MG(18:2(9Z,12Z)/0:0/0:0); Palmitic acid; TG(18:3(9Z,12Z,15Z)/18:2(9Z,12Z)/16:0); Water; an electron-transfer quinone; electron-transfer quinol

## Steps
1. Water + TG(18:3(9Z,12Z,15Z)/18:2(9Z,12Z)/16:0) => DG(18:3(9Z,12Z,15Z)/18:2(9Z,12Z)/0:0) + Palmitic acid + Hydrogen Ion; enzyme: triacylglycerol lipase (SDP1); EC 3.1.1.3
2. DG(18:3(9Z,12Z,15Z)/18:2(9Z,12Z)/0:0) + Water => Alpha-Linolenic acid + Hydrogen Ion + MG(0:0/18:2(9Z,12Z)/0:0); enzyme: diglyceride lipase (?); EC 3.1.1.34/3.1.1.79
3. MG(0:0/18:2(9Z,12Z)/0:0) => MG(18:2(9Z,12Z)/0:0/0:0); spontaneous
4. Water + MG(18:2(9Z,12Z)/0:0/0:0) => Glycerol + Linoleic acid + Hydrogen Ion; enzyme: acylhydrolase (DSEL); EC 3.1.1.23
5. Glycerol + Adenosine triphosphate <=> Adenosine diphosphate + Hydrogen Ion + Glycerol 3-phosphate; enzyme: glycerol kinase (NHO1); EC 2.7.1.30
6. Transport: Glycerol 3-phosphate [Cytosol] => Glycerol 3-phosphate [Mitochondrial Inner Membrane]; transporter: glycerol 3-phosphate transporter (?)
7. Glycerol 3-phosphate + an electron-transfer quinone => Glycerone phosphate + electron-transfer quinol; enzyme: glycerol-3-phosphate dehydrogenase (SDP6); EC 1.1.5.3

## Linked pathways
diacylglycerol and triacylglycerol biosynthesis via TG(18:3(9Z,12Z,15Z)/18:2(9Z,12Z)/16:0)

## References
PMID 22303259, PMID 21477884, PMID 14756771, PMID 12586344